Starch and sucrose metabolism - Halomonas sp. A40-4
KEGG pathway hspe00500
Organism: Halomonas sp. A40-4 (Prokaryotes > Bacteria > other Gammaproteobacteria > Halomonas)
Projected from a reference pathway through KEGG orthologs, so not all of it need apply to this organism.
Only part of this genome's gene assignments is listed here.
Class: Metabolism > Carbohydrate metabolism

Reactions
D-Glucose 1-phosphate => UDP-glucose. UTP + D-Glucose 1-phosphate <=> Diphosphate + UDP-glucose (R00289, EC 2.7.7.9). Catalysed by UTP--glucose-1-phosphate uridylyltransferase: galU (IT895_09195).
D-Glucose => D-Glucose 6-phosphate. ATP + D-Glucose <=> ADP + D-Glucose 6-phosphate (R00299, EC 2.7.1.2). Catalysed by glucokinase: glk (IT895_07430).
D-Glucose 6-phosphate <=> D-Fructose 6-phosphate (R00771, EC 5.3.1.9). Catalysed by glucose-6-phosphate isomerase: pgi (IT895_07220), pgi (IT895_07290), pgi (IT895_11415).
Maltose => D-Glucose. Maltose + H2O <=> 2 D-Glucose (R00028, EC 3.2.1.20). Catalysed by alpha-glucosidase: IT895_07340.
Sucrose => D-Glucose + D-Fructose. Sucrose + H2O <=> D-Fructose + D-Glucose (R00801, EC 3.2.1.20). Catalysed by alpha-glucosidase: IT895_07340.
